Pathway: Bacterial secretion system - Shigella flexneri 301 (serotype 2a)
KEGG pathway sfl03070
Organism: Shigella flexneri 301 (serotype 2a) (Prokaryotes > Bacteria > Enterobacteria > Shigella)
Derived from the reference map by orthology, which does not show that the pathway is active here.
Class: Environmental Information Processing > Membrane transport

Gram-negative bacteria secrete a wide range of proteins whose functions include biogenesis of organelles, such as pilli and flagella, nutrient acquisition, virulence, and efflux of drugs and other toxins. Six distinct secretion systems have been shown to mediate protein export through the inner and outer membranes of Gram-negative bacteria. These pathways are highly conserved throughout the Gram-negative bacterial species. In Gram-positive bacteria, secreted proteins are commonly translocated across the single membrane by the Sec pathway or the two-arginine (Tat) pathway.

Genes:
  tolC (SF3075): outer membrane channel protein [K12340]
  mxiH (CP0137): Mxi-Spa secretion machinery protein MxiH [K03221]
  mxiA (CP0147): Mxi-Spa secretion machinery protein MxiA [K03230]
  spa33 (CP0152): Mxi-Spa secretion machinery protein Spa33 [K03225]
  secD (SF0345): preprotein translocase subunit SecD [K03072]
  secF (SF0346): preprotein translocase subunit SecF [K03074]
  secE (SF4054): preprotein translocase subunit SecE [K03073]
  secG (SF3215): preprotein translocase subunit SecG [K03075]
  secY (SF3332): preprotein translocase subunit SecY [K03076]
  yajC (SF0344): preprotein translocase subunit YajC [K03210]
  yidC (SF3759): insertase [K03217]
  secA (SF0095): preprotein translocase subunit SecA [K03070; EC 7.4.2.8]
  yacA (SF0094): hypothetical protein [K13301]
  ftsY (SF3482): signal recognition particle-docking protein FtsY [K03110]
  secB (SF3648): preprotein translocase subunit SecB [K03071]
  ffh (SF2670): signal recognition particle protein [K03106; EC 3.6.5.4]
  tatA (SF3914): twin-arginine translocation protein TatA [K03116]
  SF3915: sec-independent translocase [K03117]
  yigU (SF3916): twin-arginine protein translocation system subunit TatC [K03118]
  tatE (SF0654): twin arginine translocase E [K03425]
  SF0265: Rhs-family protein [K11904]

Compounds on the reference map, across all species:
ATP
